One subsystem of Path2Models BMID000000140758, a genome-scale metabolic model of Chlamydia trachomatis (strain D/UW-3/Cx): 5 reactions and 2 genes.
The model assigns no subsystems; reactions are grouped by the KEGG pathway of their KEGG reaction, so a group may be only a fragment of its pathway. Arrows are two-way because the pipeline did not curate directions.

reaction | equation | compartment | EC | gene rule | PMID
3'-Phospho-5'-adenylyl sulfate 3'-phosphohydrolase | H2O + 3'-phosphoadenosine-5'-phosphosulfate ⇌ adenosine 5'-phosphosulfate + phosphate | intracellular | 3.1.3.7 | CT774 | -
ATP:adenylylsulfate 3'-phosphotransferase | H(+) + 3'-phosphoadenosine-5'-phosphosulfate + ADP ⇌ adenosine 5'-phosphosulfate + ATP | intracellular | 2.7.1.25 | CT774 | -
hydrogen-sulfide:NADP+ oxidoreductase | 3 H2O + 3 NADP(+) + hydrogen sulfide ⇌ 3 H(+) + 3 NADPH + HSO(3)(-) | intracellular | 1.8.1.2, 1.8.2.2 | CT435 | -
Hydrogen-sulfide:ferredoxin oxidoreductase | 8 H(+) + 3 reduced ferredoxin + HSO(3)(-) ⇌ 3 oxidized ferredoxin + 3 H2O + hydrogen sulfide | intracellular | 1.8.7.1 | CT435 | -
hydrogen-sulfide:acceptor oxidoreductase | 3 H2O + hydrogen sulfide + an oxidized electron acceptor ⇌ 6 H(+) + AH2 + HSO(3)(-) | intracellular | 1.8.99.1 | CT435 | -

Subsystem: Sulfur metabolism